Nicotinate and nicotinamide metabolism in Streptantibioticus cattleyicolor NRRL 8057 = DSM 46488
Subsystem of KBase model GCF_000240165.1, a genome-scale metabolic model of Streptantibioticus cattleyicolor NRRL 8057 = DSM 46488. It holds 11 reactions and 10 genes.
The model file names no subsystems; reactions are grouped by the subsystem or pathway that their identifiers have in BiGG, VMH, KEGG or MetaCyc, so a group may be only a fragment of its pathway.

- Phosphate + N-Ribosylnicotinamide <-> H+ + Nicotinamide + Ribose 1-phosphate in the cytosol. N-Ribosylnicotinamide:orthophosphate ribosyltransferase (EC 2.4.2.1), encoded by SCATT_RS17975.
- H2O + Nicotinamide -> NH3 + Niacin in the cytosol. Nicotinamide amidohydrolase (EC 3.5.1.19, 3.5.1.4), encoded by SCATT_RS09095.
- Phosphate + Nicotinate D-ribonucleoside <-> H+ + Niacin + Ribose 1-phosphate in the cytosol. Nicotinate D-ribonucleoside:orthophosphate ribosyltransferase (EC 2.4.2.1), encoded by SCATT_RS17975.
- PPi + Nicotinate ribonucleotide <-> PRPP + Niacin in the cytosol. Nicotinate D-ribonucleotide:diphosphate phosphoribosyltransferase (EC 2.4.2.11), encoded by SCATT_RS09090.
- H+ + PRPP + Quinolinate -> CO2 + PPi + Nicotinate ribonucleotide in the cytosol. Nicotinate-nucleotide:pyrophosphate phosphoribosyltransferase (carboxylating) (EC 2.4.2.19), encoded by SCATT_RS12265.
- ATP + Nicotinate ribonucleotide <-> PPi + Deamido-NAD in the cytosol. ATP:nicotinamide-nucleotide adenylyltransferase (EC 2.7.7.1, 2.7.7.18), encoded by SCATT_RS07560.
- H2O + ATP + L-Glutamine + Deamido-NAD -> NAD + PPi + AMP + L-Glutamate + 2 H+ in the cytosol. Deamido-NAD+:L-glutamine amido-ligase (AMP-forming) (EC 6.3.5.1), encoded by SCATT_RS06210.
- ATP + NH3 + Deamido-NAD -> NAD + PPi + AMP + 2 H+ in the cytosol. deamido-NAD+:ammonia ligase (AMP-forming) (EC 6.3.1.5, 6.3.5.1), encoded by SCATT_RS28710 and SCATT_RS06210.
- ATP + NAD <-> NADP + ADP + H+ in the cytosol. ATP:NAD+ 2'-phosphotransferase (EC 2.7.1.23), encoded by SCATT_RS04475.
- O2 + L-Aspartate -> H2O2 + H+ + Iminoaspartate in the cytosol. L-aspartate:oxygen oxidoreductase (EC 1.4.3.16), encoded by SCATT_RS12270.
- Glycerone-phosphate + Iminoaspartate -> 2 H2O + Phosphate + Quinolinate in the cytosol. glycerone phosphate:iminosuccinate alkyltransferase (cyclizing) (EC 2.5.1.72), encoded by SCATT_RS05970.

Genes: SCATT_RS05970, SCATT_RS06210, SCATT_RS12265, SCATT_RS09095, SCATT_RS07560, SCATT_RS17975, SCATT_RS09090, SCATT_RS04475, SCATT_RS12270, SCATT_RS28710